A KEGG organism pathway
Organism: Halomonas sp. 1513 (Prokaryotes > Bacteria > other Gammaproteobacteria > Halomonas)
Derived from the reference map by orthology, which does not show that the pathway is active here.

## Reactions
  D-Glucose 1-phosphate => UDP-glucose. UTP + D-Glucose 1-phosphate <=> Diphosphate + UDP-glucose (R00289, EC 2.7.7.9). Catalysed by UTP--glucose-1-phosphate uridylyltransferase: BWR19_09200.
  D-Glucose 1-phosphate <=> D-Glucose 6-phosphate (R08639, EC 5.4.2.2). Catalysed by phosphomannomutase / phosphoglucomutase: BWR19_02090.
  D-Glucose => D-Glucose 6-phosphate. ATP + D-Glucose <=> ADP + D-Glucose 6-phosphate (R00299, EC 2.7.1.2). Catalysed by glucokinase: BWR19_05275.
  D-Glucose 6-phosphate <=> D-Fructose 6-phosphate (R00771, EC 5.3.1.9). Catalysed by glucose-6-phosphate isomerase: BWR19_05260, BWR19_05920.
  Maltose => D-Glucose. Maltose + H2O <=> 2 D-Glucose (R00028, EC 3.2.1.20). Catalysed by alpha-glucosidase: BWR19_14535, BWR19_15665.
  Sucrose => D-Glucose + D-Fructose. Sucrose + H2O <=> D-Fructose + D-Glucose (R00801, EC 3.2.1.20). Catalysed by alpha-glucosidase: BWR19_14535, BWR19_15665.
  D-Fructose => D-Fructose 6-phosphate. ATP + D-Fructose <=> ADP + D-Fructose 6-phosphate (R00760, EC 2.7.1.4). Catalysed by fructokinase: BWR19_05130, BWR19_05255.

Name of this pathway: Starch and sucrose metabolism - Halomonas sp. 1513
KEGG pathway halo00500
Class: Metabolism > Carbohydrate metabolism
